Drug metabolism in Enterococcus faecalis TX0017
Subsystem of AGORA2 Enterococcus faecalis TX0017, a genome-scale metabolic model of Enterococcus faecalis TX0017, version 2.01. It holds 6 reactions and 7 genes.

- O2 + R788 (Fostamatinib) → CO2 + H+ + phosphate + R406 in the cytosol. Alkaline Phosphatase (Fostamatinib), encoded by 749497.3.1773.peg.
- Chloramphenicol + H+ + NADPH ⇌ H2O + NADP+ + Nitrosochloramphenicol in the cytosol. Chloramphenicol Microbiota nitroreduction, encoded by 749497.3.1851.peg.
- Clonazepam + 3 H+ + 3 NADPH ⇌ 7-Aminoclonazepam + 2 H2O + 3 NADP+ in the cytosol. Clonazepam Microbiota nitroreduction, encoded by 749497.3.1851.peg.
- Gemcitabine + H2O + H+ → 2,2-Difluorodeoxyuridine + Ammonium in the cytosol. Cytidine Deaminase (Gemcitabine), encoded by 749497.3.2785.peg.
- 5-Fluorocytosine + H2O + H+ → 5-Fluorouracil + Ammonium in the cytosol. Cytosine Deaminase (5-Fluorocytosine), encoded by 749497.3.1862.peg or 749497.3.1874.peg or 749497.3.915.peg or 749497.3.916.peg.
- 3 H+ + 3 NADPH + Nitrazepam, Benzalin, Neozepam ⇌ 7-Amino Nitrozepam + 2 H2O + 3 NADP+ in the cytosol. Nitrazepam Microbiota nitroreduction, encoded by 749497.3.1851.peg.

Genes: 749497.3.1773.peg, 749497.3.1851.peg, 749497.3.2785.peg, 749497.3.1862.peg, 749497.3.1874.peg, 749497.3.915.peg, 749497.3.916.peg